One subsystem of The Consensus Genome-Scale Metabolic Model of Yeast (hongzhonglu/digital_cell_course), a genome-scale metabolic model of Saccharomyces cerevisiae S288C: 39 reactions and 9 genes.

- ATP [cytoplasm] + H2O [cytoplasm] + taurocholic acid [cytoplasm] → ADP [cytoplasm] + H+ [cytoplasm] + phosphate [cytoplasm] + taurocholic acid [vacuole]. taurcholate via ABC system, encoded by YBT1. PMID 9182565.
- glycogen [cytoplasm] → glycogen [vacuole]. glycogen vacuolar 'transport' via autophagy, no gene assigned. PMID 11486014.
- H+ [vacuole] + L-arginine [cytoplasm] → H+ [cytoplasm] + L-arginine [vacuole]. L-arganine transport, encoded by YPQ1 or VBA2. PMID 15572352.
- H+ [vacuole] + L-aspartate [vacuole] → H+ [cytoplasm] + L-aspartate [cytoplasm]. L-aspartate transport, encoded by AVT6. PMID 11274162.
- H+ [vacuole] + L-glutamate [vacuole] → H+ [cytoplasm] + L-glutamate [cytoplasm]. L-glutamate transport, encoded by AVT6. PMID 11274162.
- H+ [vacuole] + L-histidine [cytoplasm] → H+ [cytoplasm] + L-histidine [vacuole]. L-histidine transport, vacuolar, encoded by YPQ1 or VBA2 or VBA3 or VBA1. PMID 15572352.
- H+ [vacuole] + L-lysine [cytoplasm] → H+ [cytoplasm] + L-lysine [vacuole]. L-lysine transport, encoded by YPQ1 or VBA2 or VBA3 or VBA1. PMID 15572352.
- H+ [cytoplasm] ⇌ H+ [vacuole]. H+ diffusion, no gene assigned.
- trehalose [cytoplasm] ⇌ trehalose [vacuole]. trehalose vacuolar transport, no gene assigned.
- H2O [cytoplasm] ⇌ H2O [vacuole]. water diffusion, no gene assigned.
- H+ [cytoplasm] + Ala-Glu [cytoplasm] ⇌ H+ [vacuole] + Ala-Glu [vacuole]. L-alanyl-L-glutamate transport in via proton symport, no gene assigned. added after the Biolog update (PR #149); rhea:35131;Ala-Glu_N Source
- H+ [cytoplasm] + Ala-Thr [cytoplasm] ⇌ H+ [vacuole] + Ala-Thr [vacuole]. Ala-Thr transport via proton symport, no gene assigned. added after the Biolog update (PR #149); Ala-Thr_N Source
- H+ [cytoplasm] + Gly-Met [cytoplasm] ⇌ H+ [vacuole] + Gly-Met [vacuole]. Gly-Met transport via proton symport, no gene assigned. added after the Biolog update (PR #149); seed:rxn12552;Gly-Met_N Source
- H+ [cytoplasm] + Gly-Gln [cytoplasm] ⇌ H+ [vacuole] + Gly-Gln [vacuole]. Gly-Gln transport via proton symport, no gene assigned. added after the Biolog update (PR #149); seed:rxn12555;Gly-Gln_N Source
- H+ [cytoplasm] + Ala-Gln [cytoplasm] ⇌ H+ [vacuole] + Ala-Gln [vacuole]. Ala-Gln transport via proton symport, no gene assigned. added after the Biolog update (PR #149); seed:rxn12568;Ala-Gln_N Source
- H+ [cytoplasm] + Ala-His [cytoplasm] ⇌ H+ [vacuole] + Ala-His [vacuole]. Ala-His transport via proton symport, no gene assigned. added after the Biolog update (PR #149); seed:rxn12594;Ala-His_N Source
- H+ [cytoplasm] + Ala-Asp [cytoplasm] ⇌ H+ [vacuole] + Ala-Asp [vacuole]. ala-L-asp-L transport via proton symport, no gene assigned. added after the Biolog update (PR #149); seed:rxn12628;Ala-Asp_N Source
- H+ [cytoplasm] + Gly-Glu [cytoplasm] ⇌ H+ [vacuole] + Gly-Glu [vacuole]. Gly-Glu transport via proton symport (cytosol to vacuole), no gene assigned. added after the Biolog update (PR #149); Gly-Glu_N Source
- L-methionine [cytoplasm] ⇌ L-methionine [vacuole]. L-methionine transport, vacuoluar, no gene assigned. added after the Biolog update (PR #149); L-methionine_N Source
- L-threonine [cytoplasm] ⇌ L-threonine [vacuole]. L-threonine transport, vacuoluar, no gene assigned. added after the Biolog update (PR #149); L-threonine_N Source
- H+ [cytoplasm] + Met-Ala [cytoplasm] ⇌ H+ [vacuole] + Met-Ala [vacuole]. Met-Ala transport via proton symport (cytosol to vacuole), no gene assigned. added after the Biolog update (PR #149); Met-Ala_N Source
- H+ [cytoplasm] + Ala-Leu [cytoplasm] ⇌ H+ [vacuole] + Ala-Leu [vacuole]. Ala-Leu transport via proton symport (cytosol to vacuole), no gene assigned. added after the Biolog update (PR #149); Ala-Leu_N Source
- H+ [cytoplasm] + Ala-Gly [cytoplasm] ⇌ H+ [vacuole] + Ala-Gly [vacuole]. L-alanylglycine transport via proton antiport, no gene assigned. added after the Biolog update (PR #149); seed:rxn12625;Ala-Gly_N Source
- H+ [cytoplasm] + Gly-Asn [cytoplasm] ⇌ H+ [vacuole] + Gly-Asn [vacuole]. Gly-Asn transport via proton symport, no gene assigned. added after the Biolog update (PR #149); Gly-Asn_N Source
- H+ [cytoplasm] + L-alanine [cytoplasm] ⇌ H+ [vacuole] + L-alanine [vacuole]. L-alanine transport in via proton symport, no gene assigned. added after the Biolog update (PR #149); rhea:29443;L-alanine_N Source
- H+ [cytoplasm] + L-glycine [cytoplasm] ⇌ H+ [vacuole] + L-glycine [vacuole]. Glycine transport (vacuole), no gene assigned. added after the Biolog update (PR #149); rhea:28899;L-glycine_N Source
- ATP [cytoplasm] + ADP [vacuole] ⇌ ADP [cytoplasm] + ATP [vacuole]. ATP transport (EC 2.7.4.6), no gene assigned. added after Gapfilling (PR #185); rhea:34999; unknown transporter
- D-mannose 6-phosphate [cytoplasm] ⇌ D-mannose 6-phosphate [vacuole]. D-mannose 6-phosphate transport, no gene assigned. added after Gapfilling (PR #185); seed:rxn08880; unknown transporter
- H+ [vacuole] + polyphosphate [vacuole] ⇌ H+ [cytoplasm] + polyphosphate [cytoplasm]. polyphosphate transport, v-c, no gene assigned. Volatile esters and polyphosphate curation (PR #337)
- H+ [vacuole] + L-asparagine [cytoplasm] → H+ [cytoplasm] + L-asparagine [vacuole]. L-asparagine transport, encoded by AVT1. PMID 11274162.
- H+ [vacuole] + L-asparagine [vacuole] → H+ [cytoplasm] + L-asparagine [cytoplasm]. L-aspartate transport, encoded by AVT3 or AVT4. PMID 11274162.
- H+ [vacuole] + L-glutamine [cytoplasm] → H+ [cytoplasm] + L-glutamine [vacuole]. L-glutamine transport, encoded by AVT1. PMID 11274162.
- H+ [vacuole] + L-glutamine [vacuole] → H+ [cytoplasm] + L-glutamine [cytoplasm]. L-glutamine transport, encoded by AVT3 or AVT4. PMID 11274162.
- H+ [vacuole] + L-isoleucine [cytoplasm] → H+ [cytoplasm] + L-isoleucine [vacuole]. L-isoleucine transport, encoded by AVT1. PMID 11274162.
- H+ [vacuole] + L-isoleucine [vacuole] → H+ [cytoplasm] + L-isoleucine [cytoplasm]. L-isoleucine transport, encoded by AVT3 or AVT4. PMID 11274162.
- H+ [vacuole] + L-leucine [cytoplasm] → H+ [cytoplasm] + L-leucine [vacuole]. L-leucine transport, vacuoluar, encoded by AVT1. PMID 11274162.
- H+ [vacuole] + L-leucine [vacuole] → H+ [cytoplasm] + L-leucine [cytoplasm]. L-leucine transport, vacuoluar, encoded by AVT3 or AVT4. PMID 11274162.
- H+ [vacuole] + L-tyrosine [cytoplasm] → H+ [cytoplasm] + L-tyrosine [vacuole]. L-tyrosine transport, encoded by VBA2 or AVT1. PMID 15572352.
- H+ [vacuole] + L-tyrosine [vacuole] → H+ [cytoplasm] + L-tyrosine [cytoplasm]. L-tyrosine transport, encoded by AVT3 or AVT4. PMID 11274162.

Genes: YBT1, YPQ1, VBA2, AVT1, AVT3, AVT4, AVT6, VBA3, VBA1

Subsystem: Transport [c, v]